SRR9220035.asm1 (Gibbons-Lab/2021_microbiome_course_data): Fatty Acid Degradation
Organism: an organism or community that the file does not name
3 reactions and 7 genes.
The model file names no subsystems; reactions are grouped by the subsystem or pathway that their identifiers have in BiGG, VMH, KEGG or MetaCyc, so a group may be only a fragment of its pathway.

1. Fatty acid  CoA ligase  tetradecanoate
   ATP + Coenzyme A + Tetradecanoate (n-C14:0) => AMP + Diphosphate + Tetradecanoyl-CoA (n-C14:0CoA)  (cytosol)
   Genes: k141_13_136 or k141_25_1 or k141_31_289 or k141_31_408 or k141_31_522
   MetaNetX MNXR99145

2. 3 hydroxyacyl CoA dehydratase  3 hydroxybutanoyl CoA
   (S)-3-Hydroxybutanoyl-CoA <=> (R)-3-Hydroxybutyryl-CoA  (cytosol)
   Genes: k141_31_577

3. R hydroxy acyl CoA thioesterase  C40
   (R)-3-Hydroxybutyryl-CoA + H2O => (R)-3-Hydroxybutanoate + Coenzyme A + H+  (cytosol)
   Genes: k141_31_872

Genes: k141_13_136, k141_25_1, k141_31_289, k141_31_408, k141_31_522, k141_31_577, k141_31_872